v4.1.2 (Halion1/dFBA-Y.lipo): N-Glycan biosynthesis
Organism: Yarrowia lipolytica
3 reactions and 3 genes.

1. beta-1,4 mannosyltransferase, EC 2.4.1.142
   GDP-alpha-D-mannose + N,N'-diacetylchitobiosyldiphosphodolichol => beta-D-mannosyldiacetylchitobiosyldiphosphodolichol + GDP  (cytoplasm)
   Genes: YALI0E34133g
   Evidence: PMID 6368538
   Note: Reaction included due to orthology with S. cerevisiae gene, added by getModelFromHomology

2. dolichol kinase, EC 2.7.1.108
   CTP + dolichol => CDP + dolichyl phosphate + H+  (cytoplasm)
   Genes: YALI0E18942g
   Note: Reaction included due to orthology with S. cerevisiae gene, added by getModelFromHomology

3. dolichyl-phosphate D-mannosyltransferase, EC 2.4.1.83
   dolichyl phosphate [cytoplasm] + GDP-alpha-D-mannose [cytoplasm] => dolichyl D-mannosyl phosphate [endoplasmic reticulum] + GDP [cytoplasm]
   Genes: YALI0D06281g
   Note: Reaction included due to orthology with S. cerevisiae gene